AGORA2 Lachnospiraceae bacterium 5 1 57FAA: Respiration
Organism: Lachnospiraceae bacterium 5 1 57FAA
7 reactions and 4 genes.
Reactions are grouped by the subsystem they have in other AGORA2 strains.

1. ATP synthase (four protons for one ATP) (ATPS4), EC 3.6.3.14
   ADP [cytoplasm] + 4 H+ [extracellular] + phosphate [cytoplasm] -> ATP [cytoplasm] + H2O [cytoplasm] + 3 H+ [cytoplasm]
   Genes: HMPREF0993_RS03700 and unknown genes

2. Dimethyl sulfoxide reductase (Menaquinol 8) (DMSOR1), EC 1.8.5.3
   Dimethyl sulfoxide + Menaquinol 8 -> Dimethyl sulfide + H2O + Menaquinone 8  (cytoplasm)
   Genes: unknown gene and HMPREF0993_RS10275 and unknown gene

3. Dimethyl sulfoxide reductase (Demethylmenaquinol 8) (DMSOR2), EC 1.8.5.3
   2-Demethylmenaquinol 8 + Dimethyl sulfoxide -> 2-Demethylmenaquinone 8 + Dimethyl sulfide + H2O  (cytoplasm)
   Genes: HMPREF0993_RS10275 and unknown genes

4. NADH dehydrogenase (ubiquinone-8 & 3.5 protons) (NADH6), EC 1.6.5.3
   4.5 H+ [cytoplasm] + NADH [cytoplasm] + Ubiquinone-8 [cytoplasm] -> 3.5 H+ [extracellular] + NAD+ [cytoplasm] + Ubiquinol-8 [cytoplasm]
   Genes: unknown genes and HMPREF0993_RS11240 and unknown genes

5. Nitrate reductase (Ubiquinol-8) (NO3R1), EC 1.7.99.4
   2 H+ [cytoplasm] + Nitrate [cytoplasm] + Ubiquinol-8 [cytoplasm] -> H2O [cytoplasm] + 2 H+ [extracellular] + Nitrite [cytoplasm] + Ubiquinone-8 [cytoplasm]
   Genes: unknown genes and HMPREF0993_RS15860 and unknown gene

6. Trimethylamine N-oxide reductase (menaquinol 8) (TMAOR1), EC 1.6.6.9
   H+ + Menaquinol 8 + Trimethylamine N-oxide -> H2O + Menaquinone 8 + trimethylamine  (cytoplasm)
   Genes: unknown gene and HMPREF0993_RS10275 and unknown gene

7. Trimethylamine N-oxide reductase (demethylmenaquinol 8) (TMAOR2), EC 1.6.6.9
   2-Demethylmenaquinol 8 + H+ + Trimethylamine N-oxide -> 2-Demethylmenaquinone 8 + H2O + trimethylamine  (cytoplasm)
   Genes: unknown genes and HMPREF0993_RS10275

Genes: HMPREF0993_RS03700, HMPREF0993_RS10275, HMPREF0993_RS11240, HMPREF0993_RS15860